553190.4 (emmamglass/Bacterial_Pathogens_GENRE_Database): genome-scale metabolic model of Gardnerella vaginalis 409-05
File 553190.4.sbml in the GitHub repository emmamglass/Bacterial_Pathogens_GENRE_Database.

The model has 726 reactions, 793 metabolites and 451 genes. Metabolites by compartment: cytosol 749, extracellular 44.
The model file names no subsystems; reactions are grouped by the subsystem or pathway that their identifiers have in BiGG, VMH, KEGG or MetaCyc, so a group may be only a fragment of its pathway.

Subsystems (reactions, genes):
- Reactions with no subsystem: 101, 61
- Purine metabolism: 70, 76
- Exchange and demand reactions: 45, 0
- Transport: 43, 0
- Pyrimidine metabolism: 38, 52
- Fatty acid biosynthesis: 36, 6
- Cysteine and methionine metabolism: 21, 20
- Aminoacyl-tRNA biosynthesis: 19, 23
- Glycolysis / Gluconeogenesis: 17, 21
- Starch and sucrose metabolism: 15, 20
- One carbon pool by folate: 14, 9
- Folate biosynthesis: 14, 8
- Phenylalanine, tyrosine and tryptophan biosynthesis: 14, 14
- Pentose phosphate pathway: 13, 17
- Porphyrin and chlorophyll metabolism: 12, 14
- Glycine, serine and threonine metabolism: 12, 13
- Arginine and proline metabolism: 12, 10
- Alanine, aspartate and glutamate metabolism: 11, 16
- Nicotinate and nicotinamide metabolism: 10, 14
- Amino sugar and nucleotide sugar metabolism: 9, 7
- Terpenoid backbone biosynthesis: 9, 6
- Thiamine metabolism: 8, 6
- Phenylalanine metabolism: 8, 11
- Pantothenate and CoA biosynthesis: 7, 5
- Peptidoglycan biosynthesis: 7, 11
- Selenocompound metabolism: 6, 15
- Glycerophospholipid metabolism: 6, 5
- Drug metabolism - other enzymes: 6, 5
- Tyrosine metabolism: 5, 4
- Galactose metabolism: 5, 7
- Glycerolipid metabolism: 5, 8
- Vitamin B6 metabolism: 5, 4
- Lysine biosynthesis: 4, 6
- Pyruvate metabolism: 4, 4
- Fructose and mannose metabolism: 4, 4
- Riboflavin metabolism: 4, 3
- Limonene and pinene degradation: 4, 1
- Valine, leucine and isoleucine degradation: 4, 3
- Valine, leucine and isoleucine biosynthesis: 4, 3
- Propanoate metabolism: 4, 4
- Citrate cycle (TCA cycle): 3, 4
- Streptomycin biosynthesis: 3, 3
- Carbon fixation in photosynthetic organisms: 3, 3
- Methane metabolism: 3, 3
- Inositol phosphate metabolism: 3, 1
- Aminobenzoate degradation: 3, 3
- D-Glutamine and D-glutamate metabolism: 3, 3
- Glutathione metabolism: 3, 2
- Nitrogen metabolism: 2, 4
- Glyoxylate and dicarboxylate metabolism: 2, 2
- Pentose and glucuronate interconversions: 2, 2
- Sphingolipid metabolism: 2, 2
- Cyanoamino acid metabolism: 2, 2
- Butanoate metabolism: 2, 2
- Ubiquinone and other terpenoid-quinone biosynthesis: 2, 3
- Histidine metabolism: 2, 1
- D-Alanine metabolism: 2, 4
- molybdenum cofactor biosynthesis: 2, 3
- Fatty Acid Degradation: 2, 2
- Chloroalkane and chloroalkene degradation: 2, 2
- Naphthalene degradation: 2, 1
- Biotin metabolism: 2, 2
- Taurine and hypotaurine metabolism: 2, 2
- Biosynthesis of ansamycins: 1, 1
- superpathway of seleno-compound metabolism: 1, 2
- N-Glycan biosynthesis: 1, 1
- Ascorbate and aldarate metabolism: 1, 4
- Sulfur metabolism: 1, 1
- Styrene degradation: 1, 2
- Tryptophan metabolism: 1, 2
- lactose degradation II: 1, 1
- Phenylpropanoid biosynthesis: 1, 2
- Caprolactam degradation: 1, 1
- Steroid hormone biosynthesis: 1, 1
- ribose phosphorylation: 1, 1
- Nitrotoluene degradation: 1, 1
- Chlorocyclohexane and chlorobenzene degradation: 1, 1
- Fatty acid elongation: 1, 1
- enterobacterial common antigen biosynthesis: 1, 1
- Synthesis and degradation of ketone bodies: 1, 1
- glycerol degradation V: 1, 1
- cyanate degradation: 1, 1
- Glycosphingolipid biosynthesis - ganglio series: 1, 1
- Butirosin and neomycin biosynthesis: 1, 1
- Zeatin biosynthesis: 1, 1
- superpathway of indole-3-acetate conjugate biosynthesis: 1, 0
- superpathway of chorismate metabolism: 1, 0
- sulfide oxidation IV (metazoa): 1, 0
- assimilatory sulfate reduction II: 1, 0
- lovastatin biosynthesis: 1, 0
- oleate biosynthesis III (cyanobacteria): 1, 0
- Steroid biosynthesis: 1, 0
- archaetidylserine and archaetidylethanolamine biosynthesis: 1, 0
- hydrogen sulfide biosynthesis I: 1, 0
- superpathway of phospholipid biosynthesis I (bacteria): 1, 0
- hydrogen sulfide biosynthesis II (mammalian): 1, 0
- superpathway of coenzyme A biosynthesis III (mammals): 1, 0
- sulfur oxidation II (Fe+3-dependent): 1, 0
- nitrite-dependent anaerobic methane oxidation: 1, 0
- hydrogen production I: 1, 0

Biomass reaction Biomass Reaction: 0.4 Protein biosynthesis + 0.15 RNA transcription + 0.05 DNA replication + 0.05 Lipid + 0.2 Cofactor Pool + 20 H2O + 20 ATP => Biomass + 20 ADP + 20 Phosphate